One subsystem of Path2Models BMID000000142238, a genome-scale metabolic model of Chlamydia psittaci 08DC60: 7 reactions and 1 gene.
The model assigns no subsystems; reactions are grouped by the KEGG pathway of their KEGG reaction, so a group may be only a fragment of its pathway. Arrows are two-way because the pipeline did not curate directions.

1. L-Valine:pyruvate aminotransferase, EC 2.6.1.66
   3-methyl-2-oxobutanoate + L-alanine zwitterion <-> L-valine zwitterion + pyruvate  (intracellular)
   Genes: CPS0D_0912

2. L-Valine:NAD+ oxidoreductase(deaminating), EC 1.4.1.23, 1.4.1.9
   H(+) + NADH(2-) + NH4(+) + 3-methyl-2-oxobutanoate <-> L-valine zwitterion + H2O + NAD(+)  (intracellular)
   Genes: CPS0D_0912

3. L-leucine:NAD+ oxidoreductase (deaminating), EC 1.4.1.9
   H(+) + NADH(2-) + NH4(+) + 4-methyl-2-oxopentanoate <-> L-leucine zwitterion + H2O + NAD(+)  (intracellular)
   Genes: CPS0D_0912

4. L-Leucine:2-oxoglutarate aminotransferase, EC 2.6.1.42, 2.6.1.6, 2.6.1.67
   4-methyl-2-oxopentanoate + L-glutamate <-> L-leucine zwitterion + 2-oxoglutarate  (intracellular)
   Genes: CPS0D_0912

5. L-Valine:2-oxoglutarate aminotransferase, EC 2.6.1.42, 2.6.1.6
   3-methyl-2-oxobutanoate + L-glutamate <-> L-valine zwitterion + 2-oxoglutarate  (intracellular)
   Genes: CPS0D_0912

6. L-Isoleucine:2-oxoglutarate aminotransferase, EC 2.6.1.42, 2.6.1.67
   2-oxoglutarate + L-isoleucine zwitterion <-> (S)-3-methyl-2-oxovalerate + L-glutamate  (intracellular)
   Genes: CPS0D_0912

7. L-Isoleucine:NAD+ oxidoreductase(deaminating), EC 1.4.1.9
   H2O + L-isoleucine zwitterion + NAD(+) <-> H(+) + NADH(2-) + NH4(+) + (S)-3-methyl-2-oxovalerate  (intracellular)
   Genes: CPS0D_0912

Subsystem: Valine, leucine and isoleucine biosynthesis